A KEGG organism pathway
Organism: Burkholderia pseudomallei HBPUB10134a (Prokaryotes > Bacteria > Betaproteobacteria > Burkholderia)
Projected from a reference pathway through KEGG orthologs, so not all of it need apply to this organism.

Reaction sequence 1
(1) L-Aspartate => 4-Phospho-L-aspartate. ATP + L-Aspartate <=> ADP + 4-Phospho-L-aspartate (R00480, EC 2.7.2.4). Catalysed by aspartate kinase: DR55_2340.
(2) 4-Phospho-L-aspartate => L-Aspartate 4-semialdehyde. L-Aspartate 4-semialdehyde + Orthophosphate + NADP+ <=> 4-Phospho-L-aspartate + NADPH + H+ (R02291, EC 1.2.1.11). Catalysed by aspartate-semialdehyde dehydrogenase: asd (DR55_3566).
(3) L-Aspartate 4-semialdehyde => (2S,4S)-4-Hydroxy-2,3,4,5-tetrahydrodipicolinate. L-Aspartate 4-semialdehyde + Pyruvate <=> (2S,4S)-4-Hydroxy-2,3,4,5-tetrahydrodipicolinate + H2O (R10147, EC 4.3.3.7). Catalysed by 4-hydroxy-tetrahydrodipicolinate synthase: DR55_180, dapA (DR55_2263), dapA (DR55_739).
(4) (2S,4S)-4-Hydroxy-2,3,4,5-tetrahydrodipicolinate => 2,3,4,5-Tetrahydrodipicolinate. 2,3,4,5-Tetrahydrodipicolinate + NAD+ + H2O <=> (2S,4S)-4-Hydroxy-2,3,4,5-tetrahydrodipicolinate + NADH + H+ (R04198, EC 1.17.1.8). Catalysed by 4-hydroxy-tetrahydrodipicolinate reductase: dapB (DR55_1575). Alternatively: 2,3,4,5-Tetrahydrodipicolinate + NADP+ + H2O <=> (2S,4S)-4-Hydroxy-2,3,4,5-tetrahydrodipicolinate + NADPH + H+ (R04199, EC 1.17.1.8). Catalysed by 4-hydroxy-tetrahydrodipicolinate reductase: dapB.
(5) 2,3,4,5-Tetrahydrodipicolinate => N-Succinyl-2-L-amino-6-oxoheptanedioate. Succinyl-CoA + 2,3,4,5-Tetrahydrodipicolinate + H2O <=> CoA + N-Succinyl-2-L-amino-6-oxoheptanedioate (R04365, EC 2.3.1.117). Catalysed by 2,3,4,5-tetrahydropyridine-2,6-dicarboxylate N-succinyltransferase: dapD (DR55_2414).
(6) N-Succinyl-2-L-amino-6-oxoheptanedioate <=> N-Succinyl-LL-2,6-diaminoheptanedioate. N-Succinyl-LL-2,6-diaminoheptanedioate + 2-Oxoglutarate <=> N-Succinyl-2-L-amino-6-oxoheptanedioate + L-Glutamate (R04475, EC 2.6.1.17). Catalysed by acetylornithine/N-succinyldiaminopimelate aminotransferase: argD (DR55_190); N-succinyldiaminopimelate aminotransferase: dapC (DR55_2415).
(7) N-Succinyl-LL-2,6-diaminoheptanedioate => LL-2,6-Diaminoheptanedioate. N-Succinyl-LL-2,6-diaminoheptanedioate + H2O <=> Succinate + LL-2,6-Diaminoheptanedioate (R02734, EC 3.5.1.18). Catalysed by succinyl-diaminopimelate desuccinylase: dapE (DR55_2412).
(8) LL-2,6-Diaminoheptanedioate <=> meso-2,6-Diaminoheptanedioate (R02735, EC 5.1.1.7). Catalysed by diaminopimelate epimerase: dapF (DR55_880).
(9) meso-2,6-Diaminoheptanedioate => L-Lysine. meso-2,6-Diaminoheptanedioate <=> L-Lysine + CO2 (R00451, EC 4.1.1.20). Catalysed by diaminopimelate decarboxylase: lysA (DR55_1325), DR55_5045, DR55_594.

Further reactions
* 2-Oxoadipate <=> L-2-Aminoadipate. L-2-Aminoadipate + 2-Oxoglutarate <=> 2-Oxoadipate + L-Glutamate (R01939, EC 2.6.1.39). Catalysed by 2-aminoadipate transaminase: DR55_3808, DR55_50.
* meso-2,6-Diaminoheptanedioate => UDP-N-acetylmuramoyl-L-alanyl-gamma-D-glutamyl-meso-2,6-diaminopimelate. ATP + UDP-N-acetylmuramoyl-L-alanyl-D-glutamate + meso-2,6-Diaminoheptanedioate <=> ADP + Orthophosphate + UDP-N-acetylmuramoyl-L-alanyl-gamma-D-glutamyl-meso-2,6-diaminopimelate (R02788, EC 6.3.2.13). Catalysed by UDP-N-acetylmuramoyl-L-alanyl-D-glutamate--2,6-diaminopimelate ligase: murE (DR55_1483).
* UDP-N-acetylmuramoyl-L-alanyl-gamma-D-glutamyl-meso-2,6-diaminopimelate => UDP-N-acetylmuramoyl-L-alanyl-D-glutamyl-6-carboxy-L-lysyl-D-alanyl-D-alanine. ATP + UDP-N-acetylmuramoyl-L-alanyl-gamma-D-glutamyl-meso-2,6-diaminopimelate + D-Alanyl-D-alanine <=> ADP + Orthophosphate + UDP-N-acetylmuramoyl-L-alanyl-D-glutamyl-6-carboxy-L-lysyl-D-alanyl-D-alanine (R04617, EC 6.3.2.10). Catalysed by UDP-N-acetylmuramoyl-tripeptide--D-alanyl-D-alanine ligase: murF (DR55_1484).
* L-Homoserine <=> L-Aspartate 4-semialdehyde. L-Homoserine + NAD+ <=> L-Aspartate 4-semialdehyde + NADH + H+ (R01773, EC 1.1.1.3). Catalysed by homoserine dehydrogenase: DR55_2593.
* L-Homoserine <=> L-Aspartate 4-semialdehyde. L-Homoserine + NADP+ <=> L-Aspartate 4-semialdehyde + NADPH + H+ (R01775, EC 1.1.1.3). Catalysed by homoserine dehydrogenase: DR55_2593.

Compounds on the reference map, across all species
Acetyl-CoA; 2-Oxoglutarate; L-Lysine; L-Aspartate; L-Homoserine; 2-Oxoadipate; L-Aspartate 4-semialdehyde; N6-(L-1,3-Dicarboxypropyl)-L-lysine; LL-2,6-Diaminoheptanedioate; meso-2,6-Diaminoheptanedioate; L-2-Aminoadipate; (R)-2-Hydroxybutane-1,2,4-tricarboxylate; 4-Phospho-L-aspartate; L-2-Amino-6-oxoheptanedioate; 2,3,4,5-Tetrahydrodipicolinate; (Z)-But-1-ene-1,2,4-tricarboxylate; L-2-Aminoadipate 6-semialdehyde; N6-Acetyl-LL-2,6-diaminoheptanedioate; N-Succinyl-LL-2,6-diaminoheptanedioate; N-Succinyl-2-L-amino-6-oxoheptanedioate; UDP-N-acetylmuramoyl-L-alanyl-gamma-D-glutamyl-meso-2,6-diaminopimelate; UDP-N-acetylmuramoyl-L-alanyl-D-glutamyl-6-carboxy-L-lysyl-D-alanyl-D-alanine; alpha-Aminoadipoyl-S-acyl enzyme; N-Acetyl-L-2-amino-6-oxopimelate; L-2-Aminoadipate adenylate; Homoisocitrate; L-Pyrrolysine; LysW-gamma-L-alpha-aminoadipate; LysW-gamma-L-alpha-aminoadipyl 6-phosphate; LysW-gamma-L-alpha-aminoadipate 6-semialdehyde; LysW-gamma-L-lysine; (2S,4S)-4-Hydroxy-2,3,4,5-tetrahydrodipicolinate; (2R,3R)-3-Methylornithine; (2R,3R)-3-Methylornithinyl-N6-lysine; (2R,3R)-3-Methylglutamyl-5-semialdehyde-N6-lysine

The pathway described above: Lysine biosynthesis - Burkholderia pseudomallei HBPUB10134a
KEGG pathway bpsh00300
Class: Metabolism > Amino acid metabolism

Modules complete in this genome
* Lysine biosynthesis, succinyl-DAP pathway, aspartate => lysine (M00016)

Related pathways
* Glycolysis / Gluconeogenesis; Citrate cycle (TCA cycle); Alanine, aspartate and glutamate metabolism; Glycine, serine and threonine metabolism; Lysine degradation; Peptidoglycan biosynthesis; Pyruvate metabolism
